HS (PaulineGHG/aucomana): putrescine degradation II
Organism: an organism or community that the file does not name
4 reactions and 4 genes.

reaction | equation | compartment | EC | gene rule | PMID
RXN0-3901: glutamate--putrescine ligase | putrescine + ATP + L-glutamate → γ-glutamyl-L-putrescine + ADP + phosphate + H+ | cytosol | - | CP000802_1_1405 | -
RXN0-3921: gamma-glutamylputrescine oxidoreductase | γ-glutamyl-L-putrescine + H2O + dioxygen → 4-(γ-L-glutamylamino)butanal + hydrogen peroxide + ammonium | cytosol | - | CP000802_1_1409 | -
RXN0-3922: gamma-glutamyl-gamma-aminobutyraldehyde dehydrogenase | 4-(γ-L-glutamylamino)butanal + NAD(P)+ + H2O → 2 H+ + 4-(γ-L-glutamylamino)butanoate + NAD(P)H | cytosol | - | CP000802_1_1408 | -
RXN0-3942: gamma-glutamyl-gamma-aminobutyrate hydrolase | 4-(γ-L-glutamylamino)butanoate + H2O → L-glutamate + 4-aminobutanoate | cytosol | - | CP000802_1_1406 | -